One subsystem of AGORA2 Escherichia coli O104 H4 str 11 03943, a genome-scale metabolic model of Escherichia coli O104 H4 str 11 03943, version 2.01: 38 reactions and 70 genes.

reaction | equation | compartment | EC | gene rule | PMID
6-phospho-beta-glucosidase | H2O + Salicin 6-phosphate -> 2-(Hydroxymethyl)phenol + D-Glucose 6-phosphate | cytosol | 3.2.1.86 | WP_000078722.1 or BAE63_RS14465 or WP_000643236.1 or WP_001387034.1 or BAE63_RS02390 or WP_000012618.1 or BAE63_RS07580 or WP_000110337.1 | -
alpha-D-Glucose 6-phosphate ketol-isomerase | D-Glucose 6-phosphate <-> beta-D-glucose 6-phosphate | cytosol | 5.3.1.9 | BAE63_RS10560 or WP_000789986.1 | -
beta-D-Glucose 6-phosphate ketol-isomerase | beta-D-glucose 6-phosphate <-> D-Fructose 6-phosphate | cytosol | 5.3.1.9 | BAE63_RS10560 or WP_000789986.1 | -
Phosphofructokinase | ATP + D-Fructose 6-phosphate -> ADP + D-Fructose 1,6-bisphosphate + H+ | cytosol | 2.7.1.11 | 1240777.3.1754_22.peg or 1240777.3.4330_23.peg | -
Fructose-Bisphosphate Aldolase | D-Fructose 1,6-bisphosphate <-> Dihydroxyacetone phosphate + Glyceraldehyde 3-phosphate | cytosol | 4.1.2.13 | 1240777.3.4886_4.peg or 1240777.3.529_5.peg | -
Triose-Phosphate Isomerase | Dihydroxyacetone phosphate <-> Glyceraldehyde 3-phosphate | cytosol | 5.3.1.1 | 1240777.3.1757_45.peg | -
Glyceraldehyde-3-Phosphate Dehydrogenase | Glyceraldehyde 3-phosphate + NAD+ + phosphate <-> 3-Phospho-D-glyceroyl phosphate + H+ + NADH | cytosol | 1.2.1.12, 1.2.1.59 | 1240777.3.2084_11.peg | -
Acylphosphatase | 3-Phospho-D-glyceroyl phosphate + H2O -> 3-Phospho-D-glycerate + H+ + phosphate | cytosol | 3.6.1.7 | BAE63_RS20120 | -
Phosphoglycerate Kinase | 3-Phospho-D-glycerate + ATP <-> 3-Phospho-D-glyceroyl phosphate + ADP | cytosol | 2.7.2.3 | 1240777.3.530_30.peg | -
Diphosphoglyceromutase | 3-Phospho-D-glyceroyl phosphate <-> 2,3-bisphosphonato-D-glycerate(5-) + H+ | cytosol | 5.4.2.4 | BAE63_RS24295 | -
Phosphoglycerate Mutase | D-Glycerate 2-phosphate <-> 3-Phospho-D-glycerate | cytosol | 5.4.2.1, 5.4.2.11, 5.4.2.12 | 1240777.3.2583_33.peg or 1240777.3.3748_33.peg | -
Fructose-Bisphosphatase | D-Fructose 1,6-bisphosphate + H2O -> D-Fructose 6-phosphate + phosphate | cytosol | 3.1.3.11 | 1240777.3.1763_10.peg or 1240777.3.2379_8.peg or 1240777.3.539_10.peg | -
Glucose-6-Phosphate Isomerase | D-Glucose 6-phosphate <-> D-Fructose 6-phosphate | cytosol | 5.3.1.9 | 1240777.3.2118_27.peg | -
phosphoglucomutase | beta D-Glucose 1-phosphate <-> beta-D-glucose 6-phosphate | cytosol | 5.4.2.2 | (BAE63_RS10050 or WP_000775799.1) or (WP_000775799.1 or BAE63_RS10050) | -
Phosphoglucomutase | D-Glucose 1-phosphate <-> D-Glucose 6-phosphate | cytosol | 5.4.2.2, 5.4.2.5, 5.4.2.8 | (BAE63_RS18310 or WP_000974363.1) or (BAE63_RS10050 or WP_000775799.1) | -
Salicin 6 phosphate glucohydrolase | H2O + Salicin 6-phosphate -> 2-(Hydroxymethyl)phenol + beta-D-glucose 6-phosphate | cytosol | 3.2.1.86 | BAE63_RS01335 or (BAE63_RS02390 or WP_000012618.1 or BAE63_RS07580 or WP_000110337.1 or WP_000078722.1 or WP_000643236.1 or BAE63_RS14465 or WP_001387034.1) or (WP_000078722.1 or WP_001387034.1 or BAE63_RS14465 or WP_000643236.1 or BAE63_RS02390 or WP_000110337.1 or WP_000012618.1 or BAE63_RS07580) | -
Arbutin 6-phosphate glucohydrolase | Arbutin 6-phosphate + H2O -> D-Glucose 6-phosphate + Hydroquinone | cytosol | 3.2.1.86 | WP_000643236.1 or BAE63_RS14465 or WP_001387034.1 or WP_000078722.1 or WP_000110337.1 or WP_000012618.1 or BAE63_RS07580 or BAE63_RS02390 | -
Arbutin 6-phosphate glucohydrolase | Arbutin 6-phosphate + H2O -> beta-D-glucose 6-phosphate + Hydroquinone | cytosol | 3.2.1.86 | BAE63_RS01335 or (WP_000078722.1 or BAE63_RS14465 or WP_000643236.1 or WP_001387034.1 or BAE63_RS02390 or WP_000012618.1 or BAE63_RS07580 or WP_000110337.1) or (BAE63_RS02390 or WP_000110337.1 or WP_000012618.1 or BAE63_RS07580 or WP_000078722.1 or BAE63_RS14465 or WP_000643236.1 or WP_001387034.1) | -
alpha-D-Hexose 1-phosphate 1,6-phosphomutase | alpha-D-Hexose 1-phosphate <-> alpha-D-Hexose 6-phosphate | cytosol | - | BAE63_RS10050 or WP_000775799.1 | -
alcohol dehydrogenase (ethanol) | Ethanol + NAD+ <-> Acetaldehyde + H+ + NADH | cytosol | 1.1.1.1, 1.1.1.71 | (BAE63_RS28555 or BAE63_RS12085 or BAE63_RS08420 or BAE63_RS16595 or BAE63_RS14170 or BAE63_RS09280 or WP_000737352.1 or BAE63_RS06570 or WP_000061766.1 or WP_001386983.1) or (WP_001386983.1 or WP_000061766.1 or BAE63_RS06570 or BAE63_RS14170 or BAE63_RS09280 or WP_000737352.1 or BAE63_RS16595 or BAE63_RS08420 or BAE63_RS12085 or BAE63_RS28555) | -
Aldehyde Dehydrogenase (Acetaldehyde, NAD) | Acetaldehyde + H2O + NAD+ -> Acetate + 2 H+ + NADH | cytosol | 1.2.1.3, 1.2.1.5 | WP_001075711.1 or WP_000153502.1 or WP_000115944.1 or WP_000183978.1 | -
Acetyl Coenzyme A Synthetase | Acetate + ATP + CoA -> Acetyl-CoA + AMP + Diphosphate | cytosol | 6.2.1.1 | BAE63_RS10805 or WP_000078239.1 | -
pyruvate dehydrogenase (dihydrolipoamide) reversible | S-Acetyldihydrolipoamide + CoA <-> Acetyl-CoA + dihydrolipoamide | cytosol | 2.3.1.12 | BAE63_RS13475 | -
pyruvate dehydrogenase (dihydrolipoamide dehydrogenase) | dihydrolipoamide + NAD+ -> H+ + lipoamide + NADH | cytosol | 1.8.1.4 | BAE63_RS13480 or BAE63_RS13480 or BAE63_RS16470 | -
aldehyde dehydrogenase D glyceraldehyde NAD | D-Glyceraldehyde + H2O + NAD+ -> D-glycerate + 2 H+ + NADH | cytosol | - | WP_000153502.1 or WP_001075711.1 or WP_000183978.1 or WP_000115944.1 | -
6-phospho-beta-glucosidase | 6-Phospho-beta-D-glucosyl-(1,4)-D-glucose + H2O -> D-Glucose 6-phosphate + D-glucose | cytosol | 3.2.1.86 | (BAE63_RS02390 or WP_000110337.1 or WP_000012618.1 or BAE63_RS07580 or WP_000078722.1 or WP_001387034.1 or BAE63_RS14465 or WP_000643236.1) or (BAE63_RS14465 or WP_000643236.1 or WP_001387034.1 or WP_000078722.1 or WP_000012618.1 or BAE63_RS07580 or WP_000110337.1 or BAE63_RS02390) | -
aldose 1-epimerase (glucose), reversible | beta D-glucose <-> D-glucose | cytosol | 5.1.3.3 | (BAE63_RS18685 or BAE63_RS08435) or BAE63_RS18700 | -
Hexokinase (D-Glucose:ATP) | ATP + D-glucose -> ADP + D-Glucose 6-phosphate + H+ | cytosol | 2.7.1.1, 2.7.1.2 | WP_000170346.1 or BAE63_RS26110 | -
Enolase | D-Glycerate 2-phosphate <-> H2O + Phosphoenolpyruvate | cytosol | 4.2.1.11 | 1240777.3.365_3.peg | -
Pyruvate Kinase | ADP + H+ + Phosphoenolpyruvate -> ATP + Pyruvate | cytosol | 2.7.1.40 | 1240777.3.3102_36.peg or 1240777.3.4537_36.peg | -
L-Lactate Dehydrogenase | L-lactate + NAD+ <-> H+ + NADH + Pyruvate | cytosol | 1.1.1.27 | BAE63_RS06675 or BAE63_RS06675 | -
phosphoenolpyruvate synthase | ATP + H2O + Pyruvate -> AMP + 2 H+ + Phosphoenolpyruvate + phosphate | cytosol | 2.7.9.2 | WP_000069375.1 or BAE63_RS15575 | -
fructose-1-phosphate kinase | ATP + D-Fructose 1-phosphate -> ADP + D-Fructose 1,6-bisphosphate + H+ | cytosol | 2.7.1.56 | (unknown gene and (BAE63_RS24905 or WP_000091263.1)) or (WP_000053415.1 or BAE63_RS18690) | -
Glucose-1-phosphatase, irreversible | D-Glucose 1-phosphate + H2O -> D-glucose + phosphate | cytosol | - | BAE63_RS20295 | -
glucose-1-phosphate adenylyltransferase | ATP + D-Glucose 1-phosphate + H+ -> ADP alpha-D-glucoside(2-) + Diphosphate | cytosol | 2.7.7.27 | unknown gene and (WP_000253975.1 or BAE63_RS05550) | -
ATPD-glucose 6-phosphotransferase | ATP + beta D-glucose -> ADP + beta-D-glucose 6-phosphate + H+ | cytosol | 2.7.1.1 | BAE63_RS26110 or WP_000170346.1 | -
3-Phospho-D-erythronate hydro-lyase | 3-Phospho-D-erythronate <-> H2O + Phosphoenol-4-deoxy-3-tetrulosonate | cytosol | - | BAE63_RS25360 or WP_001255609.1 | -
Phosphofructokinase | ATP + D-Tagatose 6-phosphate -> ADP + H+ + D-Tagatose 1,6-biphosphate | cytosol | 2.7.1.11 | ((BAE63_RS24905 or WP_000091263.1) and unknown gene) or BAE63_RS08625 or (BAE63_RS18690 or WP_000053415.1) | -

Genes: WP_000078722.1, BAE63_RS14465, WP_000643236.1, WP_001387034.1, BAE63_RS02390, WP_000012618.1, BAE63_RS07580, WP_000110337.1, BAE63_RS01335, BAE63_RS10805, WP_000078239.1, BAE63_RS20120, BAE63_RS10050, WP_000775799.1, BAE63_RS28555, BAE63_RS12085, BAE63_RS08420, BAE63_RS16595, BAE63_RS14170, BAE63_RS09280, WP_000737352.1, BAE63_RS06570, WP_000061766.1, WP_001386983.1, WP_001075711.1, WP_000153502.1, WP_000115944.1, WP_000183978.1, BAE63_RS24295, 1240777.3.365_3.peg, 1240777.3.4886_4.peg, 1240777.3.529_5.peg, 1240777.3.1763_10.peg, 1240777.3.2379_8.peg, 1240777.3.539_10.peg, BAE63_RS24905, WP_000091263.1, WP_000053415.1, BAE63_RS18690, BAE63_RS20295, BAE63_RS10560, WP_000789986.1, BAE63_RS18685, BAE63_RS08435, BAE63_RS18700, 1240777.3.2084_11.peg, WP_000253975.1, BAE63_RS05550, WP_000170346.1, BAE63_RS26110, BAE63_RS06675, BAE63_RS13475, BAE63_RS13480, BAE63_RS16470, BAE63_RS25360, WP_001255609.1, 1240777.3.1754_22.peg, 1240777.3.4330_23.peg, BAE63_RS08625, 1240777.3.2118_27.peg, 1240777.3.530_30.peg, 1240777.3.2583_33.peg, 1240777.3.3748_33.peg, BAE63_RS18310, WP_000974363.1, WP_000069375.1, BAE63_RS15575, 1240777.3.3102_36.peg, 1240777.3.4537_36.peg, 1240777.3.1757_45.peg

Subsystem: Glycolysis/gluconeogenesis